One subsystem of EMBL GEMs Enterococcus faecalis 13 SD W 01, a genome-scale metabolic model of Enterococcus faecalis 13 SD W 01: 3 reactions and 2 genes.
The model file names no subsystems; reactions are grouped by the subsystem or pathway that their identifiers have in BiGG, VMH, KEGG or MetaCyc, so a group may be only a fragment of its pathway.

1. Glutamine synthetase, EC 6.3.1.2
   ATP + L-Glutamate + Ammonium → ADP + L-Glutamine + H+ + Phosphate  (cytosol)
   Genes: WP_016624222.1

2. Glutamate Decarboxylase, EC 4.1.1.15
   L-Glutamate + H+ → 4-Aminobutanoate + CO2  (cytosol)

3. Glutamate dehydrogenase (NADP), EC 1.4.1.4
   L-Glutamate + H2O + NADP+ ⇌ 2-Oxoglutarate + H+ + NADPH + Ammonium  (cytosol)
   Genes: WP_016623558.1

Genes: WP_016624222.1, WP_016623558.1

Subsystem: Glutamate metabolism